Fructose and mannose metabolism in Escherichia coli 8 0566
Subsystem of AGORA2 Escherichia coli 8 0566, a genome-scale metabolic model of Escherichia coli 8 0566, version 2.01. It holds 26 reactions and 51 genes.

1. D-Fructose 2-phosphate phosphatase (DF2PP)
   beta-D-Fructose 2-phosphate + Water ⇌ D-Fructose + proton + hydrogenphosphate  (cytosol)
   Genes: WP_001373522.1

2. Hexokinase (D-Fructose:ATP) (HEX7), EC 2.7.1.1, 2.7.1.4
   ATP + D-Fructose → ADP + D-Fructose 6-phosphate + proton  (cytosol)

3. ADP:D-fructose-6-phosphate 1-phosphotransferase (ADP1P)
   ADP + D-Fructose 6-phosphate ⇌ AMP + D-Fructose 1,6-bisphosphate + proton  (cytosol)
   Genes: WP_001300603.1 or BE82_RS03145 or WP_000621656.1

4. mannitol-1-phosphate 5-dehydrogenase (M1PD), EC 1.1.1.17
   D-Mannitol 1-phosphate + Nicotinamide adenine dinucleotide ⇌ D-Fructose 6-phosphate + proton + Nicotinamide adenine dinucleotide - reduced  (cytosol)
   Genes: (WP_071524622.1 or WP_000645420.1 or WP_071524870.1 or BE82_RS03920 or WP_071524900.1 or WP_014640693.1) or (BE82_RS03920 or WP_071524870.1 or WP_071524622.1 or WP_000645420.1 or WP_014640693.1 or WP_071524900.1)

5. Mannose-6-Phosphate Isomerase (MAN6PI), EC 5.3.1.8
   D-Mannose 6-phosphate ⇌ D-Fructose 6-phosphate  (cytosol)
   Genes: BE82_RS11845 or WP_001170664.1 or BE82_RS11940 or BE82_RS13920

6. sorbitol-6-phosphate dehydrogenase (SBTPD), EC 1.1.1.140
   Nicotinamide adenine dinucleotide + D-Sorbitol 6-phosphate ⇌ D-Fructose 6-phosphate + proton + Nicotinamide adenine dinucleotide - reduced  (cytosol)
   Genes: BE82_RS08275 or BE82_RS08275

7. Ketohexokinase (KHK), EC 2.7.1.3
   ATP + D-Fructose → ADP + D-Fructose 1-phosphate + proton  (cytosol)
   Genes: BE82_RS02085

8. D-Fructose 1-Phosphate D-Glyceraldehyde-3-Phosphate-Lyase (FBA2), EC 4.1.2.13
   D-Fructose 1-phosphate ⇌ Dihydroxyacetone phosphate + D-Glyceraldehyde  (cytosol)
   Genes: BE82_RS07250 or WP_000440781.1

9. L-fuculose 1-phosphate aldolase (FCLPA), EC 4.1.2.17
   L-Fuculose 1-phosphate ⇌ Dihydroxyacetone phosphate + (S)-lactaldehyde  (cytosol)
   Genes: BE82_RS07845 or BE82_RS06270

10. Rhamnulose-1-phosphate aldolase (RMPA), EC 4.1.2.19
   L-Rhamnulose 1-phosphate ⇌ Dihydroxyacetone phosphate + (S)-lactaldehyde  (cytosol)
   Genes: WP_001179745.1 or BE82_RS02425

11. Triokinase (TRIOK), EC 2.7.1.28
   ATP + D-Glyceraldehyde → ADP + Glyceraldehyde 3-phosphate + proton  (cytosol)
   Genes: BE82_RS18795 or WP_001333621.1

12. xylose isomerase (XYLI2), EC 5.3.1.5
   D-glucose ⇌ D-Fructose  (cytosol)
   Genes: (BE82_RS04100 or WP_001149591.1) or (BE82_RS01860 or WP_000789986.1)

13. ATP:erythritol 4-phosphotransferase (ETLPT)
   ATP + Erythritol ⇌ ADP + D-Erythritol 4-phosphate  (cytosol)
   Genes: WP_000136788.1 or BE82_RS02305

14. Fructose-2, 6-Bisphosphate 2-Phosphatase (FBP26), EC 3.1.3.46
   beta-D-fructofuranose 2,6-bisphosphate(4-) + Water → D-Fructose 6-phosphate + hydrogenphosphate  (cytosol)
   Genes: BE82_RS19085

15. L-fucose isomerase (FCI), EC 5.3.1.25
   L-fucose ⇌ L-fuculose  (cytosol)
   Genes: BE82_RS07835 or WP_000724153.1

16. L-fuculokinase (FCLK), EC 2.7.1.51
   ATP + L-fuculose → ADP + L-Fuculose 1-phosphate + proton  (cytosol)
   Genes: WP_000808392.1 or BE82_RS07830

17. Fucokinase (FK), EC 2.7.1.52
   ATP + L-fucose → ADP + L-Fucose 1-phosphate + proton  (cytosol)
   Genes: BE82_RS11240 or WP_000091263.1

18. Hexokinase (D-Mannose:ATP) (HEX4), EC 2.7.1.1, 2.7.1.7
   ATP + D-Mannose → ADP + proton + D-Mannose 6-phosphate  (cytosol)

19. Mannose-1-Phosphate Guanylyltransferase (GDP) (MAN1PT2), EC 2.7.7.22
   GDP + proton + D-Mannose 1-phosphate → GDP-alpha-D-mannose(2-) + hydrogenphosphate  (cytosol)
   Genes: (BE82_RS11845 or BE82_RS11940) or (BE82_RS11940 or BE82_RS11845)

20. GDP-D-Mannose Dehydratase (GMAND), EC 4.2.1.47
   GDP-alpha-D-mannose(2-) → GDP-4-dehydro-6-deoxy-alpha-D-mannose(2-) + Water  (cytosol)
   Genes: WP_000048190.1 or BE82_RS11925 or WP_000169624.1 or BE82_RS11825

21. GDP-L-Fucose Synthase (GFUCS), EC 1.1.1.271
   GDP-4-dehydro-6-deoxy-alpha-D-mannose(2-) + proton + Nicotinamide adenine dinucleotide phosphate - reduced → GDP-L-fucose(2-) + Nicotinamide adenine dinucleotide phosphate  (cytosol)
   Genes: BE82_RS11830 or BE82_RS11930

22. Alpha-galactosidase (EC 3.2.1.22) (MANA4)
   Water + mannotriose (beta-1,4) ⇌ D-Galactose + Melibiose  (cytosol)
   Genes: BE82_RS01385

23. mannitol 1 phosphatase (MNLP)
   Water + D-Mannitol 1-phosphate → D-Mannitol + hydrogenphosphate  (cytosol)
   Genes: BE82_RS16695

24. L-rhamnose isomerase (RMI), EC 5.3.1.14
   L-Rhamnose ⇌ L-Rhamnulose  (cytosol)
   Genes: (WP_001373661.1 or BE82_RS02420) or (BE82_RS02420 or WP_001373661.1)

25. rhamnulokinase (RMK), EC 2.7.1.5
   ATP + L-Rhamnulose → ADP + proton + L-Rhamnulose 1-phosphate  (cytosol)
   Genes: BE82_RS02415 or WP_000144059.1

26. salicylaldehyde:NAD+ oxidoreductase (SCALDOR)
   Water + Nicotinamide adenine dinucleotide + Salicylaldehyde ⇌ 2 proton + Nicotinamide adenine dinucleotide - reduced + Salicylic acid, o-Hydroxybenzoic acid  (cytosol)
   Genes: WP_000799956.1 or BE82_RS04785